# Metabolic pathways - Deinococcus psychrotolerans (part 6 of 7)
KEGG pathway dph01100
Organism: Deinococcus psychrotolerans (Prokaryotes > Bacteria > Deinococcota > Deinococcus)
Projected from a reference pathway through KEGG orthologs, so not all of it need apply to this organism.

[Further reactions]
  Folinic acid <=> 5,10-Methenyltetrahydrofolate. ATP + Folinic acid + H+ <=> ADP + Orthophosphate + 5,10-Methenyltetrahydrofolate (R02301, EC 6.3.3.2). Catalysed by 5-formyltetrahydrofolate cyclo-ligase: EHF33_12680.
  Tetrahydrofolate <=> 10-Formyltetrahydrofolate. L-Methionyl-tRNA + 10-Formyltetrahydrofolate <=> Tetrahydrofolate + N-Formylmethionyl-tRNA (R03940, EC 2.1.2.9). Catalysed by methionyl-tRNA formyltransferase: EHF33_11210.
  Tetrahydrofolate <=> 5,10-Methenyltetrahydrofolate. 5'-Phosphoribosylglycinamide + 5,10-Methenyltetrahydrofolate + H2O <=> 5'-Phosphoribosyl-N-formylglycinamide + Tetrahydrofolate (R04326, EC 2.1.2.2). Catalysed by phosphoribosylglycinamide formyltransferase 1: purN.
  L-Methionine <=> Methanethiol. O-Acetyl-L-homoserine + Methanethiol <=> L-Methionine + Acetate (R00651, EC 2.5.1.49). Catalysed by O-acetylhomoserine (thiol)-lyase: EHF33_00945, EHF33_02865.
  Thiosulfate <=> Sulfite. Thiosulfate + Cyanide ion <=> Sulfite + Thiocyanate (R01931, EC 2.8.1.1). Catalysed by thiosulfate/3-mercaptopyruvate sulfurtransferase: EHF33_09700, EHF33_13325, EHF33_15105.
  Adenosine <=> Adenine. Adenosine + Orthophosphate <=> Adenine + alpha-D-Ribose 1-phosphate (R01561, EC 2.4.2.1). Catalysed by purine-nucleoside phosphorylase: deoD; purine-nucleoside/S-methyl-5'-thioadenosine phosphorylase / adenosine deaminase: pgeF.
  P1,P4-Bis(5'-adenosyl)tetraphosphate <=> ATP. P1,P4-Bis(5'-adenosyl)tetraphosphate + H2O <=> ATP + AMP (R00184, EC 3.6.1.61). Catalysed by diadenosine hexaphosphate hydrolase (ATP-forming): EHF33_03030.
  dATP <=> dADP. dATP + Pyruvate <=> dADP + Phosphoenolpyruvate (R01138, EC 2.7.1.40). Catalysed by pyruvate kinase: pyk.
  dADP <=> dAMP. ATP + dAMP <=> ADP + dADP (R01547, EC 2.7.4.3). Catalysed by adenylate kinase: EHF33_08575.
  dAMP <=> Deoxyadenosine. dAMP + H2O <=> Deoxyadenosine + Orthophosphate (R02088, EC 3.1.3.5). Catalysed by 5'-nucleotidase: EHF33_06915; 5'/3'-nucleotidase: surE.
  Deoxyadenosine <=> Adenine. Deoxyadenosine + Orthophosphate <=> Adenine + 2-Deoxy-D-ribose 1-phosphate (R02557, EC 2.4.2.1). Catalysed by purine-nucleoside phosphorylase: deoD.
  Cob(I)yrinate a,c diamide <=> Adenosyl cobyrinate a,c diamide. Cob(I)yrinate a,c diamide + ATP <=> Adenosyl cobyrinate a,c diamide + Triphosphate (R05220, EC 2.5.1.17). Catalysed by cob(I)alamin adenosyltransferase: EHF33_08040; cob(I)alamin adenosyltransferase: cobO.
  Hypoxanthine <=> Adenine. Adenine + H2O <=> Hypoxanthine + Ammonia (R01244, EC 3.5.4.2). Catalysed by adenine deaminase: EHF33_06070.
  Hypoxanthine <=> Deoxyinosine. Deoxyinosine + Orthophosphate <=> Hypoxanthine + 2-Deoxy-D-ribose 1-phosphate (R02748, EC 2.4.2.1). Catalysed by purine-nucleoside phosphorylase: deoD.
  IMP <=> Hypoxanthine. IMP + Diphosphate <=> Hypoxanthine + 5-Phospho-alpha-D-ribose 1-diphosphate (R01132, EC 2.4.2.8). Catalysed by hypoxanthine phosphoribosyltransferase: hpt.
  Dimethylallyl diphosphate <=> tRNA containing 6-isopentenyladenosine. Dimethylallyl diphosphate + tRNA adenine <=> Diphosphate + tRNA containing 6-isopentenyladenosine (R01122, EC 2.5.1.75). Catalysed by tRNA dimethylallyltransferase: miaA (EHF33_02850).
  3-Methyl-2-oxobutanoic acid <=> L-Valine. L-Valine + H2O + NAD+ <=> 3-Methyl-2-oxobutanoic acid + Ammonia + NADH + H+ (R01434, EC 1.4.1.9). Catalysed by leucine dehydrogenase: EHF33_11780.
  (S)-3-Methyl-2-oxopentanoic acid <=> L-Isoleucine. L-Isoleucine + NAD+ + H2O <=> (S)-3-Methyl-2-oxopentanoic acid + Ammonia + NADH + H+ (R02196, EC 1.4.1.9). Catalysed by leucine dehydrogenase: EHF33_11780.
  (S)-2-Methylbutanoyl-CoA <=> [Dihydrolipoyllysine-residue (2-methylpropanoyl)transferase] S-(2-methylbutanoyl)dihydrolipoyllysine. (S)-2-Methylbutanoyl-CoA + Enzyme N6-(dihydrolipoyl)lysine <=> CoA + [Dihydrolipoyllysine-residue (2-methylpropanoyl)transferase] S-(2-methylbutanoyl)dihydrolipoyllysine (R03174, EC 2.3.1.168). Catalysed by 2-oxoisovalerate dehydrogenase E2 component (dihydrolipoyl transacylase): EHF33_17365.
  alpha-D-Glucose <=> D-Fructose (R00878, EC 5.3.1.5). Catalysed by xylose isomerase: EHF33_16685.
  D-Fructose <=> D-Fructose 6-phosphate. ATP + D-Fructose <=> ADP + D-Fructose 6-phosphate (R00760, EC 2.7.1.4). Catalysed by fructokinase: EHF33_02085.
  D-Fructose 1-phosphate <=> Glycerone phosphate. D-Fructose 1-phosphate <=> Glycerone phosphate + D-Glyceraldehyde (R02568, EC 4.1.2.13). Catalysed by fructose-bisphosphate aldolase, class II: fba, EHF33_18000.
  alpha-D-Glucose <=> beta-D-Glucose (R01602, EC 5.1.3.3). Catalysed by aldose 1-epimerase: EHF33_01045, EHF33_16875.
  beta-D-Glucose <=> beta-D-Glucose 6-phosphate. ATP + beta-D-Glucose <=> ADP + beta-D-Glucose 6-phosphate (R01600, EC 2.7.1.2). Catalysed by glucokinase: EHF33_06380, EHF33_19360.
  beta-D-Glucose <=> beta-D-Glucose 6-phosphate. Polyphosphate + beta-D-Glucose <=> Polyphosphate + beta-D-Glucose 6-phosphate (R02187, EC 2.7.1.63). Catalysed by polyphosphate glucokinase: EHF33_12660.
  alpha-D-Glucose <=> Dextrin. Dextrin + H2O <=> D-Glucose + Dextrin (R01791, EC 3.2.1.10, 3.2.1.3). Catalysed by glucoamylase: EHF33_01990; oligo-1,6-glucosidase: EHF33_17015.
  CTP <=> CMP. CTP + H2O <=> CMP + Diphosphate (R00515, EC 3.6.1.-). Catalysed by nucleoside triphosphate pyrophosphatase: maf (EHF33_04095).
  CMP <=> Cytidine. CMP + H2O <=> Cytidine + Orthophosphate (R00511, EC 3.1.3.5). Catalysed by 5'-nucleotidase: EHF33_06915; 5'/3'-nucleotidase: surE.
  Cytidine <=> Uridine. Cytidine + H2O <=> Uridine + Ammonia (R01878, EC 3.5.4.5). Catalysed by cytidine deaminase: cdd (EHF33_07155), EHF33_17890.
  Uracil <=> Pseudouridine 5'-phosphate. Uracil + D-Ribose 5-phosphate <=> Pseudouridine 5'-phosphate + H2O (R01055, EC 4.2.1.70). Catalysed by pseudouridylate synthase: EHF33_03720.
  Cytidine <=> Cytosine. Cytidine + Orthophosphate <=> Cytosine + alpha-D-Ribose 1-phosphate (R02296, EC 2.4.2.2). Catalysed by pyrimidine-nucleoside phosphorylase: EHF33_09455.
  CMP <=> Cytidine. ATP + Cytidine <=> ADP + CMP (R00513, EC 2.7.1.48). Catalysed by uridine kinase: EHF33_11785.
  CMP <=> Cytidine. UTP + Cytidine <=> UDP + CMP (R00516). Catalysed by uridine kinase: EHF33_11785.
  CMP <=> Cytidine. GTP + Cytidine <=> GDP + CMP (R00517, EC 2.7.1.48). Catalysed by uridine kinase: EHF33_11785.
  CMP <=> Cytidine. dATP + Cytidine <=> dADP + CMP (R01548). Catalysed by uridine kinase: EHF33_11785.
  CMP <=> Cytidine. dGTP + Cytidine <=> dGDP + CMP (R02091). Catalysed by uridine kinase: EHF33_11785.
  CMP <=> Cytidine. dCTP + Cytidine <=> dCDP + CMP (R02371). Catalysed by uridine kinase: EHF33_11785.
  CMP <=> Cytidine. dUTP + Cytidine <=> dUDP + CMP (R02372). Catalysed by uridine kinase: EHF33_11785.
  CDP <=> CMP. ATP + CMP <=> ADP + CDP (R00512, EC 2.7.4.25). Catalysed by CMP/dCMP kinase: cmk (EHF33_06365).
  dCTP <=> dUTP. dCTP + H2O <=> dUTP + Ammonia (R02325, EC 3.5.4.13). Catalysed by dCTP deaminase: EHF33_06050.
  dUDP <=> dUMP. ATP + dUMP <=> ADP + dUDP (R02098, EC 2.7.4.9). Catalysed by dTMP kinase: tmk.
  L-Serine <=> D-Serine (R00589, EC 5.1.1.10). Catalysed by amino-acid racemase: EHF33_00365.
  L-Serine <=> Dehydroalanine. L-Serine <=> Dehydroalanine + H2O (R00590, EC 4.3.1.17). Catalysed by L-serine dehydratase: sdaAB, EHF33_06160.
  L-Serine <=> 5,10-Methylenetetrahydromethanopterin. L-Serine + 5,6,7,8-Tetrahydromethanopterin <=> 5,10-Methylenetetrahydromethanopterin + Glycine + H2O (R09099, EC 2.1.2.1). Catalysed by glycine hydroxymethyltransferase: EHF33_04955.
  D-Glycerate <=> 2-Hydroxy-3-oxopropanoate. D-Glycerate + NAD+ <=> 2-Hydroxy-3-oxopropanoate + NADH + H+ (R01745, EC 1.1.1.60). Catalysed by 2-hydroxy-3-oxopropionate reductase: EHF33_17910.
  D-Glycerate <=> 2-Hydroxy-3-oxopropanoate. D-Glycerate + NADP+ <=> 2-Hydroxy-3-oxopropanoate + NADPH + H+ (R01747, EC 1.1.1.60). Catalysed by 2-hydroxy-3-oxopropionate reductase: EHF33_17910.
  Chitobiose <=> N-Acetyl-D-glucosamine. Chitobiose + H2O <=> 2 N-Acetyl-D-glucosamine (R00022, EC 3.2.1.52). Catalysed by beta-N-acetylhexosaminidase: EHF33_08875, EHF33_10585; hexosaminidase: EHF33_09340.
  Protoporphyrin <=> Magnesium protoporphyrin. ATP + Protoporphyrin + Magnesium cation + H2O <=> ADP + Orthophosphate + Magnesium protoporphyrin + 2 H+ (R03877, EC 6.6.1.1). Catalysed by magnesium chelatase subunit I: EHF33_09925.
  Heme <=> Heme O. Heme + H2O + trans,trans-Farnesyl diphosphate <=> Heme O + Diphosphate (R07411, EC 2.5.1.141). Catalysed by heme o synthase: EHF33_01250.
  Heme O <=> Heme A. Heme O + H2O + 2 Acceptor <=> Heme A + 2 Reduced acceptor (R07412, EC 1.17.99.9). Catalysed by heme a synthase: EHF33_01245.
  Hydroxyproline <=> L-1-Pyrroline-3-hydroxy-5-carboxylate. Hydroxyproline + NAD+ <=> L-1-Pyrroline-3-hydroxy-5-carboxylate + NADH + H+ (R03291, EC 1.5.1.2). Catalysed by pyrroline-5-carboxylate reductase: proC.
  Hydroxyproline <=> L-1-Pyrroline-3-hydroxy-5-carboxylate. Hydroxyproline + NADP+ <=> L-1-Pyrroline-3-hydroxy-5-carboxylate + NADPH + H+ (R03293, EC 1.5.1.2). Catalysed by pyrroline-5-carboxylate reductase: proC.
  alpha-D-Ribose 1-phosphate <=> D-Ribose 5-phosphate (R01057, EC 5.4.2.2, 5.4.2.7). Catalysed by phosphoglucomutase: EHF33_00805; phosphopentomutase: EHF33_02900.
  UMP <=> UTP. UTP + H2O <=> UMP + Diphosphate (R00662, EC 3.6.1.-). Catalysed by nucleoside triphosphate pyrophosphatase: maf.
  UMP <=> Uridine. UMP + H2O <=> Uridine + Orthophosphate (R00963, EC 3.1.3.5). Catalysed by 5'-nucleotidase: EHF33_06915; 5'/3'-nucleotidase: surE.
  UMP <=> Uracil. UMP + Diphosphate <=> Uracil + 5-Phospho-alpha-D-ribose 1-diphosphate (R00966, EC 2.4.2.9). Catalysed by uracil phosphoribosyltransferase: upp (EHF33_07685), EHF33_20440; pyrimidine operon attenuation protein / uracil phosphoribosyltransferase: pyrR (EHF33_08455).
  UMP <=> Uridine. UTP + Uridine <=> UDP + UMP (R00967). Catalysed by uridine kinase: EHF33_11785.
  UMP <=> Uridine. GTP + Uridine <=> GDP + UMP (R00968, EC 2.7.1.48). Catalysed by uridine kinase: EHF33_11785.
  UMP <=> Uridine. ITP + Uridine <=> IDP + UMP (R00970). Catalysed by uridine kinase: EHF33_11785.
  UMP <=> Uridine. dGTP + Uridine <=> dGDP + UMP (R01880). Catalysed by uridine kinase: EHF33_11785.
  UMP <=> Uridine. dTTP + Uridine <=> dTDP + UMP (R02097). Catalysed by uridine kinase: EHF33_11785.
  UMP <=> Uridine. dCTP + Uridine <=> dCDP + UMP (R02327). Catalysed by uridine kinase: EHF33_11785.
  UMP <=> Uridine. dUTP + Uridine <=> dUDP + UMP (R02332). Catalysed by uridine kinase: EHF33_11785.
  Thiamin diphosphate <=> Thiamin triphosphate. Thiamin diphosphate + ADP <=> Thiamin triphosphate + AMP (R11319, EC 2.7.4.3). Catalysed by adenylate kinase: EHF33_08575.
  Inositol 1-phosphate <=> myo-Inositol. Inositol 1-phosphate + H2O <=> myo-Inositol + Orthophosphate (R01185, EC 3.1.3.25). Catalysed by myo-inositol-1(or 4)-monophosphatase: EHF33_05020, EHF33_06770.
  myo-Inositol <=> 2,4,6/3,5-Pentahydroxycyclohexanone. myo-Inositol + NAD+ <=> 2,4,6/3,5-Pentahydroxycyclohexanone + NADH + H+ (R01183, EC 1.1.1.18). Catalysed by myo-inositol 2-dehydrogenase / D-chiro-inositol 1-dehydrogenase: iolG (EHF33_18515).
  2,4,6/3,5-Pentahydroxycyclohexanone <=> 3D-3,5/4-Trihydroxycyclohexane-1,2-dione. 2,4,6/3,5-Pentahydroxycyclohexanone <=> 3D-3,5/4-Trihydroxycyclohexane-1,2-dione + H2O (R02782, EC 4.2.1.44). Catalysed by inosose dehydratase: EHF33_18525.
  3D-3,5/4-Trihydroxycyclohexane-1,2-dione <=> 5-Deoxy-D-glucuronate. 3D-3,5/4-Trihydroxycyclohexane-1,2-dione + H2O <=> 5-Deoxy-D-glucuronate (R08603, EC 3.7.1.22). Catalysed by 3D-(3,5/4)-trihydroxycyclohexane-1,2-dione acylhydrolase (decyclizing): iolD (EHF33_18530).
  5-Deoxy-D-glucuronate <=> 2-Deoxy-5-keto-D-gluconic acid (R08503, EC 5.3.1.30). Catalysed by 5-deoxy-glucuronate isomerase: iolB (EHF33_18510).
  Menaquinone <=> Menaquinol. Menaquinone + H+ + NADH <=> Menaquinol + NAD+ (R02964, EC 1.6.5.2). Catalysed by NAD(P)H dehydrogenase (quinone): EHF33_16940; NAD(P)H dehydrogenase (quinone): EHF33_09970.
  2-Polyprenyl-6-methoxy-1,4-benzoquinone <=> 2-Polyprenyl-3-methyl-6-methoxy-1,4-benzoquinone. 2-Polyprenyl-6-methoxy-1,4-benzoquinone + S-Adenosyl-L-methionine <=> 2-Polyprenyl-3-methyl-6-methoxy-1,4-benzoquinone + S-Adenosyl-L-homocysteine (R08774). Catalysed by demethylmenaquinone methyltransferase / 2-methoxy-6-polyprenyl-1,4-benzoquinol methylase: ubiE.
  Links Ubiquinol and Ubiquinone. 2 Ubiquinol + Oxygen + 4 H+ <=> 2 Ubiquinone + 2 H2O + 4 H+ (R11325, EC 7.1.1.7). Catalysed by cytochrome bd ubiquinol oxidase subunit I: EHF33_02285; cytochrome bd ubiquinol oxidase subunit II: cydB (EHF33_02290).
  meso-2,6-Diaminoheptanedioate <=> UDP-N-acetylmuramoyl-L-alanyl-gamma-D-glutamyl-meso-2,6-diaminopimelate. ATP + UDP-N-acetylmuramoyl-L-alanyl-D-glutamate + meso-2,6-Diaminoheptanedioate <=> ADP + Orthophosphate + UDP-N-acetylmuramoyl-L-alanyl-gamma-D-glutamyl-meso-2,6-diaminopimelate (R02788, EC 6.3.2.13). Catalysed by UDP-N-acetylmuramoyl-L-alanyl-D-glutamate--2,6-diaminopimelate ligase: EHF33_09045.
  UDP-N-acetylmuramoyl-L-alanyl-gamma-D-glutamyl-meso-2,6-diaminopimelate <=> UDP-N-acetylmuramoyl-L-alanyl-D-glutamyl-6-carboxy-L-lysyl-D-alanyl-D-alanine. ATP + UDP-N-acetylmuramoyl-L-alanyl-gamma-D-glutamyl-meso-2,6-diaminopimelate + D-Alanyl-D-alanine <=> ADP + Orthophosphate + UDP-N-acetylmuramoyl-L-alanyl-D-glutamyl-6-carboxy-L-lysyl-D-alanyl-D-alanine (R04617, EC 6.3.2.10). Catalysed by UDP-N-acetylmuramoyl-tripeptide--D-alanyl-D-alanine ligase: murF (EHF33_00040).
  UDP-N-acetylmuramoyl-L-alanyl-D-glutamyl-6-carboxy-L-lysyl-D-alanyl-D-alanine <=> Undecaprenyl-diphospho-N-acetylmuramoyl-L-alanyl-D-glutamyl-meso-2,6-diaminopimeloyl-D-alanyl-D-alanine. UDP-N-acetylmuramoyl-L-alanyl-D-glutamyl-6-carboxy-L-lysyl-D-alanyl-D-alanine + di-trans,poly-cis-Undecaprenyl phosphate <=> UMP + Undecaprenyl-diphospho-N-acetylmuramoyl-L-alanyl-D-glutamyl-meso-2,6-diaminopimeloyl-D-alanyl-D-alanine (R05630, EC 2.7.8.13). Catalysed by phospho-N-acetylmuramoyl-pentapeptide-transferase: EHF33_00030.
  Undecaprenyl-diphospho-N-acetylmuramoyl-L-alanyl-D-glutamyl-meso-2,6-diaminopimeloyl-D-alanyl-D-alanine <=> Undecaprenyl-diphospho-N-acetylmuramoyl-(N-acetylglucosamine)-L-alanyl-D-glutamyl-meso-2,6-diaminopimeloyl-D-alanyl-D-alanine. Undecaprenyl-diphospho-N-acetylmuramoyl-L-alanyl-D-glutamyl-meso-2,6-diaminopimeloyl-D-alanyl-D-alanine + UDP-N-acetyl-alpha-D-glucosamine <=> Undecaprenyl-diphospho-N-acetylmuramoyl-(N-acetylglucosamine)-L-alanyl-D-glutamyl-meso-2,6-diaminopimeloyl-D-alanyl-D-alanine + UDP (R05032, EC 2.4.1.227). Catalysed by UDP-N-acetylglucosamine--N-acetylmuramyl-(pentapeptide) pyrophosphoryl-undecaprenol N-acetylglucosamine transferase: murG (EHF33_12595).
  Sucrose <=> D-Glucose + D-Fructose. Sucrose + H2O <=> D-Fructose + D-Glucose (R00801, EC 3.2.1.10, 3.2.1.20). Catalysed by oligo-1,6-glucosidase: EHF33_17015; alpha-glucosidase: EHF33_05150.
  Sucrose <=> D-Fructose. Sucrose + Amylose <=> D-Fructose + Amylose (R01823, EC 2.4.1.4). Catalysed by amylosucrase: EHF33_05715.
  Cellobiose <=> D-Glucose. Cellobiose + H2O <=> 2 D-Glucose (R00306, EC 3.2.1.21). Catalysed by beta-glucosidase: EHF33_17620, EHF33_18260; beta-glucosidase: EHF33_18265.
  Cellodextrin <=> Cellobiose. Cellodextrin + (n-2) H2O <=> (n-2) D-Glucose + Cellobiose (R02887, EC 3.2.1.21). Catalysed by beta-glucosidase: EHF33_17620, EHF33_18260; beta-glucosidase: EHF33_18265.
  beta-D-Glucoside <=> D-Glucose. beta-D-Glucoside + H2O <=> D-Glucose + ROH (R03527, EC 3.2.1.21). Catalysed by beta-glucosidase: EHF33_17620, EHF33_18260; beta-glucosidase: EHF33_18265.
  L-Xylulose <=> L-Xylulose 1-phosphate. ATP + L-Xylulose <=> ADP + L-Xylulose 1-phosphate (R01902, EC 2.7.1.5). Catalysed by rhamnulokinase: EHF33_08060.
  (Indol-3-yl)acetamide <=> Indole-3-acetate. (Indol-3-yl)acetamide + H2O <=> Indole-3-acetate + Ammonia (R03096, EC 3.5.1.4). Catalysed by amidase: EHF33_05330, EHF33_08405.
  3-Indoleacetonitrile <=> Indole-3-acetate. 3-Indoleacetonitrile + 2 H2O <=> Indole-3-acetate + Ammonia (R03093, EC 3.5.5.1). Catalysed by nitrilase: EHF33_01315.
  L-Formylkynurenine <=> Formylanthranilate. L-Formylkynurenine + H2O <=> Formylanthranilate + L-Alanine (R03936, EC 3.7.1.3). Catalysed by kynureninase: kynU.
  Formylanthranilate <=> Anthranilate. Formylanthranilate + H2O <=> Formate + Anthranilate (R00988, EC 3.5.1.9). Catalysed by arylformamidase: EHF33_05310.
  Anthranilate <=> L-Kynurenine. L-Kynurenine + H2O <=> Anthranilate + L-Alanine (R00987, EC 3.7.1.3). Catalysed by kynureninase: kynU.
  3-Hydroxyanthranilate <=> Cinnavalininate. 2 3-Hydroxyanthranilate + 4 Oxygen <=> Cinnavalininate + 2 Superoxide + 2 Hydrogen peroxide + 2 H+ (R02670, EC 1.11.1.6). Catalysed by catalase: EHF33_12105.
  Nicotinate D-ribonucleotide <=> Nicotinate D-ribonucleoside. Nicotinate D-ribonucleotide + H2O <=> Nicotinate D-ribonucleoside + Orthophosphate (R03346, EC 3.1.3.5). Catalysed by 5'-nucleotidase: EHF33_06915; 5'/3'-nucleotidase: surE.
  Nicotinate D-ribonucleoside <=> Nicotinate. Nicotinate D-ribonucleoside + Orthophosphate <=> Nicotinate + alpha-D-Ribose 1-phosphate + H+ (R02295, EC 2.4.2.1). Catalysed by purine-nucleoside phosphorylase: deoD.
  NAD+ <=> NADP+. NADPH + NAD+ <=> NADP+ + NADH (R00112, EC 1.6.1.1). Catalysed by NAD(P) transhydrogenase: EHF33_01825.
  NAD+ <=> Nicotinamide. NAD+ + Histone N6-acetyl-L-lysine + H2O <=> Nicotinamide + Histone-L-lysine + O-Acetyl-ADP-ribose + H+ (R10633, EC 2.3.1.286). Catalysed by NAD-dependent protein deacetylase/lipoamidase: EHF33_11385.
  NAD+ <=> Nicotinamide. NAD+ + Protein N6-acetyl-L-lysine + H2O <=> Nicotinamide + Protein lysine + O-Acetyl-ADP-ribose + H+ (R10634, EC 2.3.1.286). Catalysed by NAD-dependent protein deacetylase/lipoamidase: EHF33_11385.
  dGDP <=> dGTP. dGTP + Pyruvate <=> dGDP + Phosphoenolpyruvate (R01858, EC 2.7.1.40). Catalysed by pyruvate kinase: pyk.
  dGDP <=> dGMP. ATP + dGMP <=> ADP + dGDP (R02090, EC 2.7.4.8). Catalysed by guanylate kinase: EHF33_09305.
  dCDP <=> dCMP. ATP + dCMP <=> ADP + dCDP (R01665, EC 2.7.4.25). Catalysed by CMP/dCMP kinase: cmk.
  4-Methyl-2-oxopentanoate <=> L-Leucine. L-Leucine + H2O + NAD+ <=> 4-Methyl-2-oxopentanoate + Ammonia + NADH + H+ (R01088, EC 1.4.1.9). Catalysed by leucine dehydrogenase: EHF33_11780.
  L-Alanine <=> Pyruvate. L-Alanine + NAD+ + H2O <=> Pyruvate + Ammonia + NADH + H+ (R00396, EC 1.4.1.1). Catalysed by alanine dehydrogenase: ald (EHF33_05690).
  L-Alanine <=> D-Alanine (R00401, EC 5.1.1.1). Catalysed by alanine racemase: alr (EHF33_11355).
  2,3-Dihydroxytoluene <=> 2-Hydroxy-6-keto-2,4-heptadienoate. 2,3-Dihydroxytoluene + Oxygen <=> 2-Hydroxy-6-keto-2,4-heptadienoate (R04089, EC 1.13.11.2). Catalysed by catechol 2,3-dioxygenase: EHF33_00550.
  Formate <=> CO2. Formate + NAD+ <=> H+ + CO2 + NADH (R00519, EC 1.17.1.9). Catalysed by formate dehydrogenase major subunit: EHF33_02270.
  Formate <=> Oxalate. Oxalate <=> Formate + CO2 (R00522, EC 4.1.1.2). Catalysed by oxalate decarboxylase: EHF33_15370.
  4-Guanidinobutanamide <=> 4-Guanidinobutanoate. 4-Guanidinobutanamide + H2O <=> 4-Guanidinobutanoate + Ammonia (R03180, EC 3.5.1.4). Catalysed by amidase: EHF33_05330, EHF33_08405.
  L-Arginine <=> D-Arginine (R00567, EC 5.1.1.10). Catalysed by amino-acid racemase: EHF33_00365.
  Indole <=> L-Tryptophan. L-Serine + Indole <=> L-Tryptophan + H2O (R00674, EC 4.2.1.20). Catalysed by tryptophan synthase alpha chain: EHF33_02790; tryptophan synthase beta chain: trpB.
  Pyridoxal phosphate <=> Pyridoxamine phosphate. Pyridoxamine phosphate + H2O + Oxygen <=> Pyridoxal phosphate + Ammonia + Hydrogen peroxide (R00277, EC 1.4.3.5). Catalysed by pyridoxamine 5'-phosphate oxidase: pdxH.
  Pyridoxamine phosphate <=> Pyridoxamine. ATP + Pyridoxamine <=> ADP + Pyridoxamine phosphate (R02493, EC 2.7.1.35). Catalysed by pyridoxine kinase: pdxY.
  D-Gluconic acid <=> 6-Phospho-D-gluconate. ATP + D-Gluconic acid <=> ADP + 6-Phospho-D-gluconate (R01737, EC 2.7.1.12). Catalysed by gluconokinase: EHF33_01910.
  O-Phospho-L-serine <=> L-Cysteine. O-Phospho-L-serine + Hydrogen sulfide <=> L-Cysteine + Orthophosphate (R07274, EC 2.5.1.47). Catalysed by cysteine synthase: cysK.
  Thymine <=> Thymidine. Thymidine + Orthophosphate <=> Thymine + 2-Deoxy-D-ribose 1-phosphate (R01570, EC 2.4.2.2). Catalysed by pyrimidine-nucleoside phosphorylase: EHF33_09455.
  Thymidine <=> dTMP. ATP + Thymidine <=> ADP + dTMP (R01567, EC 2.7.1.21). Catalysed by thymidine kinase: EHF33_00570.
  dTTP <=> dTMP. dTTP + H2O <=> dTMP + Diphosphate (R11323, EC 3.6.1.-). Catalysed by nucleoside triphosphate pyrophosphatase: maf.
  Thymidine <=> dTMP. dTMP + H2O <=> Thymidine + Orthophosphate (R01569, EC 3.1.3.5). Catalysed by 5'-nucleotidase: EHF33_06915; 5'/3'-nucleotidase: surE.
  3-Hydroxypimeloyl-CoA <=> 3-Oxopimeloyl-CoA. 3-Hydroxypimeloyl-CoA + NAD+ <=> 3-Oxopimeloyl-CoA + NADH + H+ (R05305, EC 1.1.1.35). Catalysed by 3-hydroxyacyl-CoA dehydrogenase: EHF33_09525, EHF33_11940.
  3-Oxopimeloyl-CoA <=> Glutaryl-CoA. 3-Oxopimeloyl-CoA + CoA <=> Glutaryl-CoA + Acetyl-CoA (R05586, EC 2.3.1.16). Catalysed by acetyl-CoA acyltransferase: EHF33_09515, EHF33_11930.
  Biotin <=> Biotinyl-5'-AMP. ATP + Biotin <=> Diphosphate + Biotinyl-5'-AMP (R01074, EC 6.3.4.15). Catalysed by BirA family transcriptional regulator, biotin operon repressor / biotin---[acetyl-CoA-carboxylase] ligase: EHF33_10280.
  Biotinyl-5'-AMP <=> Holo-[carboxylase]. Biotinyl-5'-AMP + Apo-[carboxylase] <=> AMP + Holo-[carboxylase] (R05145, EC 6.3.4.15). Catalysed by BirA family transcriptional regulator, biotin operon repressor / biotin---[acetyl-CoA-carboxylase] ligase: EHF33_10280.
  Allantoate <=> (S)-Ureidoglycine. Allantoate + H2O <=> (S)-Ureidoglycine + Ammonia + CO2 (R02423, EC 3.5.3.9). Catalysed by allantoate deiminase: EHF33_17930, EHF33_18765.
  (S)-Ureidoglycine <=> (S)-Ureidoglycolate. (S)-Ureidoglycine + H2O <=> (S)-Ureidoglycolate + Ammonia (R05554, EC 3.5.3.26). Catalysed by (S)-ureidoglycine aminohydrolase: EHF33_17940.
  HCO3- <=> CO2. HCO3- + H+ <=> CO2 + H2O (R10092, EC 4.2.1.1). Catalysed by carbonic anhydrase: EHF33_10140.
  Starch <=> alpha-D-Glucose. Starch + H2O <=> D-Glucose + Starch (R01790, EC 3.2.1.3). Catalysed by glucoamylase: EHF33_01990.
  Starch <=> Dextrin. Starch <=> Dextrin + Maltose (R02112, EC 3.2.1.1, 3.2.1.133). Catalysed by cyclomaltodextrinase / maltogenic alpha-amylase / neopullulanase: EHF33_04150; maltose alpha-D-glucosyltransferase / alpha-amylase: treS (EHF33_12630).
  Cyclomaltodextrin <=> Maltodextrin. Cyclomaltodextrin + H2O <=> Maltodextrin (R03122, EC 3.2.1.54). Catalysed by cyclomaltodextrinase / maltogenic alpha-amylase / neopullulanase: EHF33_04150.
  Maltodextrin <=> Maltose. Maltodextrin + H2O <=> Maltose (R11262, EC 3.2.1.1, 3.2.1.133). Catalysed by cyclomaltodextrinase / maltogenic alpha-amylase / neopullulanase: EHF33_04150; maltose alpha-D-glucosyltransferase / alpha-amylase: treS.
  Maltose <=> D-Glucose. Maltose + H2O <=> 2 D-Glucose (R00028, EC 3.2.1.20). Catalysed by alpha-glucosidase: EHF33_05150.
  Maltose <=> alpha,alpha-Trehalose (R01557, EC 5.4.99.16). Catalysed by maltose alpha-D-glucosyltransferase / alpha-amylase: treS.
  Maltose <=> D-Glucose. Amylose + n D-Glucose <=> n Maltose (R05196, EC 2.4.1.25). Catalysed by 4-alpha-glucanotransferase: malQ.
  4a-Hydroxytetrahydrobiopterin <=> Dihydrobiopterin. 4a-Hydroxytetrahydrobiopterin <=> Dihydrobiopterin + H2O (R04734, EC 4.2.1.96). Catalysed by 4a-hydroxytetrahydrobiopterin dehydratase: EHF33_00860.
  Naringenin <=> Naringenin 7-O-beta-D-glucoside. Naringenin 7-O-beta-D-glucoside + H2O <=> Naringenin + beta-D-Glucose (R13081, EC 3.2.1.21). Catalysed by beta-glucosidase: EHF33_17620, EHF33_18260; beta-glucosidase: EHF33_18265.
  (S)-4-Hydroxymandelonitrile <=> Dhurrin. Dhurrin + H2O <=> (S)-4-Hydroxymandelonitrile + beta-D-Glucose (R10035, EC 3.2.1.21). Catalysed by beta-glucosidase: EHF33_17620, EHF33_18260; beta-glucosidase: EHF33_18265.
  Reduced FMN <=> Prenylated FMNH2. Dimethylallyl phosphate + Reduced FMN <=> Prenylated FMNH2 + Orthophosphate (R11225, EC 2.5.1.129). Catalysed by flavin prenyltransferase: EHF33_12045.
  2-Hydroxyhepta-2,4-dienedioate <=> 2,4-Dihydroxyhept-2-enedioate. 2-Hydroxyhepta-2,4-dienedioate + H2O <=> 2,4-Dihydroxyhept-2-enedioate (R06897, EC 4.2.1.-). Catalysed by 2-oxo-hept-3-ene-1,7-dioate hydratase: hpaH (EHF33_17505).
  2-Oxohept-3-enedioate <=> 2,4-Dihydroxyhept-2-enedioate. 2-Oxohept-3-enedioate + H2O <=> 2,4-Dihydroxyhept-2-enedioate (R04132, EC 4.2.1.-). Catalysed by 2-oxo-hept-3-ene-1,7-dioate hydratase: hpaH.
  Trimethylamine <=> Trimethylamine N-oxide. Trimethylamine + 2 Ferricytochrome c + H2O <=> Trimethylamine N-oxide + 2 Ferrocytochrome c + 2 H+ (R02560, EC 1.7.2.3). Catalysed by trimethylamine-N-oxide reductase (cytochrome c): torA (EHF33_15035).
  Molybdoenzyme molybdenum cofactor <=> Guanylyl molybdenum cofactor. Molybdoenzyme molybdenum cofactor + GTP <=> Guanylyl molybdenum cofactor + Diphosphate (R11581, EC 2.7.7.77). Catalysed by molybdenum cofactor guanylyltransferase: EHF33_06875.
  Molybdoenzyme molybdenum cofactor <=> Cytidylyl molybdenum cofactor. Molybdoenzyme molybdenum cofactor + CTP <=> Cytidylyl molybdenum cofactor + Diphosphate (R11582, EC 2.7.7.76). Catalysed by molybdenum cofactor cytidylyltransferase: EHF33_11010.
  5-Oxoproline <=> L-Glutamate. ATP + 5-Oxoproline + 2 H2O <=> ADP + Orthophosphate + L-Glutamate (R00251, EC 3.5.2.9). Catalysed by 5-oxoprolinase (ATP-hydrolysing) subunit A: EHF33_17730.
  Propanoate <=> Propanoyl-CoA. ATP + Propanoate + CoA <=> AMP + Diphosphate + Propanoyl-CoA (R00925, EC 6.2.1.1). Catalysed by acetyl-CoA synthetase: acs, EHF33_13490.
  Propanoate <=> Propanoyl phosphate. ATP + Propanoate <=> ADP + Propanoyl phosphate (R01353, EC 2.7.2.1). Catalysed by acetate kinase: EHF33_02815.
  D-Tagatose 6-phosphate <=> D-Tagatose 1,6-bisphosphate. D-Tagatose 6-phosphate + ATP <=> D-Tagatose 1,6-bisphosphate + ADP (R03236, EC 2.7.1.11, 2.7.1.144). Catalysed by 6-phosphofructokinase 1: pfkA; tagatose 6-phosphate kinase: EHF33_17995.
  D-Tagatose 6-phosphate <=> D-Tagatose 1,6-bisphosphate. CTP + D-Tagatose 6-phosphate <=> CDP + D-Tagatose 1,6-bisphosphate (R03237, EC 2.7.1.11). Catalysed by 6-phosphofructokinase 1: pfkA.
  D-Tagatose 6-phosphate <=> D-Tagatose 1,6-bisphosphate. UTP + D-Tagatose 6-phosphate <=> UDP + D-Tagatose 1,6-bisphosphate (R03238, EC 2.7.1.11). Catalysed by 6-phosphofructokinase 1: pfkA.
  D-Tagatose 6-phosphate <=> D-Tagatose 1,6-bisphosphate. ITP + D-Tagatose 6-phosphate <=> IDP + D-Tagatose 1,6-bisphosphate (R03239, EC 2.7.1.11). Catalysed by 6-phosphofructokinase 1: pfkA.
  myo-Inositol 4-phosphate <=> myo-Inositol. myo-Inositol 4-phosphate + H2O <=> myo-Inositol + Orthophosphate (R01186, EC 3.1.3.25). Catalysed by myo-inositol-1(or 4)-monophosphatase: EHF33_05020, EHF33_06770.
  Agmatine <=> N-Carbamoylputrescine. Agmatine + H2O <=> N-Carbamoylputrescine + Ammonia (R01416, EC 3.5.3.12). Catalysed by agmatine deiminase: EHF33_11340.
  N-Carbamoylputrescine <=> Putrescine. N-Carbamoylputrescine + H2O <=> Putrescine + CO2 + Ammonia (R01152, EC 3.5.1.53). Catalysed by N-carbamoylputrescine amidase: aguB (EHF33_11330).
  Agmatine <=> N1-[(S)-3-amino-3-carboxypropyl]agmatine. N1-[(S)-3-amino-3-carboxypropyl]agmatine + NADP+ + H2O <=> Agmatine + L-Aspartate 4-semialdehyde + NADPH + H+ (R13291, EC 1.5.1.55). Catalysed by carboxyaminopropylagmatine dehydrogenase: EHF33_06870.
  N1-[(S)-3-amino-3-carboxypropyl]agmatine <=> N1-(3-Aminopropyl)agmatine. N1-[(S)-3-amino-3-carboxypropyl]agmatine <=> N1-(3-Aminopropyl)agmatine + CO2 (R13284, EC 4.1.1.127). Catalysed by carboxyaminopropylagmatine decarboxylase: nspC (EHF33_02310).
  5-Hydroxy-N-formylkynurenine <=> 5-Hydroxykynurenine. 5-Hydroxy-N-formylkynurenine + H2O <=> 5-Hydroxykynurenine + Formate (R04911, EC 3.5.1.9). Catalysed by arylformamidase: EHF33_05310.
  Creatinine <=> Creatine. Creatinine + H2O <=> Creatine (R01884, EC 3.5.2.10). Catalysed by creatinine amidohydrolase: EHF33_18410.
